dimethyl sulfide biosynthesis from methionine in an organism or community that the file does not name
Subsystem of filtered-Reactions.tbl (DriesClose/Validation-PaRMMoSaHN), a genome-scale metabolic model of an organism or community that the file does not name. It holds 4 reactions and 3 genes.

1. L-methionine methanethiol-lyase (deaminating;2-oxobutanoate-forming), EC 4.4.1.11
   H2O + L-Methionine => NH3 + MTTL + 2-Oxobutyrate  (cytosol)
   Genes: KMAKEL_01360 or KMAKEL_02960 or KMAKEL_12675

2. Selenomethionine methanethiol-lyase (deaminating), EC 4.4.1.11
   H2O + Selenomethionine <=> NH3 + 2-Oxobutyrate + Methaneselenol  (cytosol)
   Genes: KMAKEL_01360 or KMAKEL_02960 or KMAKEL_12675

3. L-methionine methanethiol-lyase, EC 4.4.1.11
   L-Methionine <=> MTTL + 2-Aminobut-2-enoate  (cytosol)
   Genes: KMAKEL_01360 or KMAKEL_02960 or KMAKEL_12675

4. 2-Aminobut-2-enoate aminohydrolase (spontaneous), EC 4.4.1.2
   H2O + 2-Aminobut-2-enoate => NH3 + 2-Oxobutyrate  (cytosol)
   Genes: KMAKEL_01360 or KMAKEL_02960 or KMAKEL_12675